A KEGG organism pathway
Organism: Saccharolobus solfataricus 98/2 (Prokaryotes > Archaea > Thermoproteota > Saccharolobus)
Genes are placed on KEGG's reference pathway by orthology. The organism may not use every step.

Reaction sequence 1
1. D-Fructose 6-phosphate => D-Glucosamine 6-phosphate. L-Glutamine + D-Fructose 6-phosphate <=> L-Glutamate + D-Glucosamine 6-phosphate (R00768, EC 2.6.1.16). Catalysed by glutamine---fructose-6-phosphate transaminase (isomerizing): Ssol_1357, Ssol_2223.
2. D-Glucosamine 6-phosphate <=> D-Galactosamine 6-phosphate (R12220, EC 5.1.3.42). Catalysed by D-glucosamine-6-phosphate 4-epimerase: Ssol_0098.
3. D-Galactosamine 6-phosphate <=> alpha-D-Galactosamine 1-phosphate (R12221, EC 5.4.2.13). Catalysed by phosphogalactosamine/phosphoglucosamine mutase: Ssol_1188.
4. alpha-D-Galactosamine 1-phosphate => N-Acetyl-alpha-D-galactosamine 1-phosphate. Acetyl-CoA + alpha-D-Galactosamine 1-phosphate <=> CoA + N-Acetyl-alpha-D-galactosamine 1-phosphate (R12242, EC 2.3.1.276). Catalysed by UDP-N-acetylglucosamine diphosphorylase / glucose-1-phosphate thymidylyltransferase / UDP-N-acetylgalactosamine diphosphorylase / glucosamine-1-phosphate N-acetyltransferase / galactosamine-1-phosphate N-acetyltransferase: Ssol_1801.
5. N-Acetyl-alpha-D-galactosamine 1-phosphate <=> UDP-N-acetyl-D-galactosamine. UTP + N-Acetyl-alpha-D-galactosamine 1-phosphate <=> Diphosphate + UDP-N-acetyl-D-galactosamine (R10183, EC 2.7.7.83). Catalysed by UDP-N-acetylglucosamine diphosphorylase / glucose-1-phosphate thymidylyltransferase / UDP-N-acetylgalactosamine diphosphorylase / glucosamine-1-phosphate N-acetyltransferase / galactosamine-1-phosphate N-acetyltransferase: Ssol_1801.

Reaction sequence 2
1. D-Fructose 6-phosphate => D-Glucosamine 6-phosphate. Reaction R00768 (Ssol_1357, Ssol_2223), as in step 1 of reaction sequence 1.
2. D-Glucosamine 6-phosphate <=> alpha-D-Glucosamine 1-phosphate. alpha-D-Glucosamine 1-phosphate <=> D-Glucosamine 6-phosphate (R02060, EC 5.4.2.10). Catalysed by phosphogalactosamine/phosphoglucosamine mutase: Ssol_1188.
3. alpha-D-Glucosamine 1-phosphate => N-Acetyl-alpha-D-glucosamine 1-phosphate. Acetyl-CoA + alpha-D-Glucosamine 1-phosphate <=> CoA + N-Acetyl-alpha-D-glucosamine 1-phosphate (R05332, EC 2.3.1.157). Catalysed by UDP-N-acetylglucosamine diphosphorylase / glucose-1-phosphate thymidylyltransferase / UDP-N-acetylgalactosamine diphosphorylase / glucosamine-1-phosphate N-acetyltransferase / galactosamine-1-phosphate N-acetyltransferase: Ssol_1801.
4. N-Acetyl-alpha-D-glucosamine 1-phosphate => UDP-N-acetyl-alpha-D-glucosamine. UTP + N-Acetyl-alpha-D-glucosamine 1-phosphate <=> Diphosphate + UDP-N-acetyl-alpha-D-glucosamine (R00416, EC 2.7.7.23). Catalysed by UDP-N-acetylglucosamine diphosphorylase / glucose-1-phosphate thymidylyltransferase / UDP-N-acetylgalactosamine diphosphorylase / glucosamine-1-phosphate N-acetyltransferase / galactosamine-1-phosphate N-acetyltransferase: Ssol_1801.

Reaction sequence 3
1. D-Fructose 6-phosphate <=> D-Mannose 6-phosphate. D-Mannose 6-phosphate <=> D-Fructose 6-phosphate (R00772, EC 5.3.1.8). Catalysed by glucose/mannose-6-phosphate isomerase: Ssol_0098.
2. D-Mannose 6-phosphate <=> D-Mannose 1-phosphate (R01818, EC 5.4.2.8). Catalysed by phosphomannomutase / phosphoglucomutase: Ssol_1188.
3. D-Mannose 1-phosphate <=> GDP-mannose. GTP + D-Mannose 1-phosphate <=> Diphosphate + GDP-mannose (R00885, EC 2.7.7.13). Catalysed by mannose-1-phosphate guanylyltransferase: Ssol_1293.

Further reactions
alpha-D-Glucose 6-phosphate <=> D-Glucose 1-phosphate. D-Glucose 1-phosphate <=> alpha-D-Glucose 6-phosphate (R00959, EC 5.4.2.2). Catalysed by phosphomannomutase / phosphoglucomutase: Ssol_1188.
UDP-glucose <=> UDP-alpha-D-galactose (R00291, EC 5.1.3.2). Catalysed by UDP-glucose 4-epimerase: Ssol_1143.
alpha-D-Glucose 6-phosphate <=> beta-D-Fructose 6-phosphate (R02740, EC 5.3.1.9). Catalysed by glucose/mannose-6-phosphate isomerase: Ssol_0098.
alpha-D-Glucose 6-phosphate <=> D-Fructose 6-phosphate (R13199, EC 5.3.1.9). Catalysed by glucose/mannose-6-phosphate isomerase: Ssol_0098.
D-Glucose 1-phosphate => dTDP-glucose. dTTP + D-Glucose 1-phosphate <=> Diphosphate + dTDP-glucose (R02328, EC 2.7.7.24). Catalysed by glucose-1-phosphate thymidylyltransferase: Ssol_1356, Ssol_2508; UDP-N-acetylglucosamine diphosphorylase / glucose-1-phosphate thymidylyltransferase / UDP-N-acetylgalactosamine diphosphorylase / glucosamine-1-phosphate N-acetyltransferase / galactosamine-1-phosphate N-acetyltransferase: Ssol_1801.
UDP-glucose => UDP-6-sulfoquinovose. UDP-glucose + Sulfite <=> UDP-6-sulfoquinovose + H2O (R05775, EC 3.13.1.1). Catalysed by UDP-sulfoquinovose synthase: Ssol_0393.

The pathway described above: Amino sugar and nucleotide sugar metabolism - Saccharolobus solfataricus 98/2
KEGG pathway sol00520
Class: Metabolism > Glycan biosynthesis and metabolism

Modules complete in this genome
UDP-GlcNAc biosynthesis, prokaryotes, Fru-6P => UDP-GlcNAc (M00909)
UDP-GalNAc biosynthesis, Fru-6P => UDP-GalNAc (M01002)
GDP-Man biosynthesis, Fru-6P => GDP-Man (M01000)
